One subsystem of AGORA 1.03 Acinetobacter radioresistens NIPH 2130, a genome-scale metabolic model of Acinetobacter radioresistens NIPH 2130: 30 reactions and 13 genes.

reaction | equation | compartment | EC | gene rule | PMID
3-deoxy-D-manno-octulosonic-acid 8-phosphate synthease, reversible | D-Arabinose 5-phosphate + H2O + Phosphoenolpyruvate <-> 3-Deoxy-D-manno-octulosonate 8-phosphate + phosphate | cytosol | - | g.31202.CDS.2853 | -
3-deoxy-manno-octulosonate-8-phosphatase | H2O + 3-Deoxy-D-manno-octulosonate 8-phosphate -> 3-Deoxy-D-manno-2-octulosonate + phosphate | cytosol | 3.1.3.45 | g.31202.CDS.2384 | -
3-deoxy-manno-octulosonate cytidylyltransferase | CTP + 3-Deoxy-D-manno-2-octulosonate -> CMP-3-deoxy-D-manno-octulosonate + Diphosphate | cytosol | 2.7.7.38 | g.31202.CDS.754 or g.31202.CDS.20 | -
3-deoxy-D-manno-octulosonic acid transferase | CMP-3-deoxy-D-manno-octulosonate + KDO-lipid IV(A) <-> CMP + H+ + KDO(2)-lipid IV(A) | cytosol | - | g.31202.CDS.1363 | -
Endotoxin Synthesis (lauroyl transferase) | Dodecanoyl-ACP (n-C12:0ACP) + KDO(2)-lipid IV(A) -> acyl carrier protein + KDO(2)-lipid IV(A) with laurate | cytosol | 2.3.1.241 | g.31202.CDS.2940 or g.31202.CDS.2503 or g.31202.CDS.1832 | -
Endotoxin Synthesis (myristoyl transferase) | KDO(2)-lipid IV(A) with laurate + Myristoyl-ACP (n-C14:0ACP) -> acyl carrier protein + KDO(2)-lipid (A) | cytosol | 2.3.1.243 | unknown gene | -
heptosyltransferase I (LPS core synthesis) | ADP-L-glycero-D-manno-heptose + KDO(2)-lipid (A) -> ADP + H+ + heptosyl-kdo2-lipidA | cytosol | 2.4 | unknown gene | -
heptosyltransferase II (LPS core synthesis) | ADP-L-glycero-D-manno-heptose + heptosyl-kdo2-lipidA -> ADP + H+ + heptosyl-heptosyl-kdo2-lipidA | cytosol | 2 | unknown gene | -
LPS heptose kinase I (LPS core synthesis) | ATP + heptosyl-heptosyl-kdo2-lipidA -> ADP + H+ + phospho-heptosyl-heptosyl-kdo2-lipidA | cytosol | - | unknown gene | -
heptosyltransferase III (LPS core synthesis) | ADP-L-glycero-D-manno-heptose + phospho-heptosyl-heptosyl-kdo2-lipidA -> ADP + H+ + heptosyl-phospho-heptosyl-heptosyl-kdo2-lipidA | cytosol | - | unknown gene | -
LPS heptose kinase II (LPS core synthesis) | ATP + heptosyl-phospho-heptosyl-heptosyl-kdo2-lipidA -> ADP + H+ + phospho-heptosyl-phospho-heptosyl-heptosyl-kdo2-lipidA | cytosol | - | unknown gene | -
3-deoxy-D-manno-octulosonic acid transferase III (LPS core biosynthesis) | CMP-3-deoxy-D-manno-octulosonate + phospho-heptosyl-phospho-heptosyl-heptosyl-kdo2-lipidA -> CMP + H+ + kdo-phospho-heptosyl-phospho-heptosyl-heptosyl-kdo2-lipidA | cytosol | - | unknown gene | -
rhamnosyltransferase I (LPS core biosynthesis) | dTDP-L-rhamnose + kdo-phospho-heptosyl-phospho-heptosyl-heptosyl-kdo2-lipidA -> dTDP + H+ + inner core oligosaccharide lipid A (E coli) | cytosol | - | unknown gene | -
glucosyltransferase I (LPS core synthesis) | inner core oligosaccharide lipid A (E coli) + UDPglucose -> glucosyl-inner core oligosaccharide lipid A + H+ + UDP | cytosol | - | unknown gene | -
galactosyltransferase I (LPS core synthesis) | glucosyl-inner core oligosaccharide lipid A + UDPglucose -> galactosyl-glucosyl-inner core oligosaccharide lipid A + H+ + UDP | cytosol | - | unknown gene | -
glucosyltransferase II (LPS core synthesis) | galactosyl-glucosyl-inner core oligosaccharide lipid A + UDPglucose -> glucosyl-galactosyl-glucosyl-inner core oligosaccharide lipid A + H+ + UDP | cytosol | - | unknown gene | -
glucosyltransferase III (LPS core synthesis) | glucosyl-galactosyl-glucosyl-inner core oligosaccharide lipid A + UDPglucose -> glucosyl-glucosyl-galactosyl-glucosyl-inner core oligosaccharide lipid A + H+ + UDP | cytosol | - | unknown gene | -
heptosyltransferase IV (LPS core synthesis) | ADP-L-glycero-D-manno-heptose + glucosyl-glucosyl-galactosyl-glucosyl-inner core oligosaccharide lipid A -> ADP + core oligosaccharide lipid A + H+ | cytosol | 2.4.1.56 | unknown gene | -
3-deoxy-D-manno-octulosonic acid transferase | CMP-3-deoxy-D-manno-octulosonate + 2,3,23-Tetrakis(beta-hydroxymyristoyl)-D-glucosaminyl-1,6-beta-D-glucosamine 1,4-bisphosphate -> CMP + H+ + KDO-lipid IV(A) | cytosol | 2.4.99.12 | g.31202.CDS.1363 | -
sedoheptulose 7-phosphate isomerase (reversible) | Sedoheptulose 7-phosphate <-> D-Glycero-D-manno-heptose 7-phosphate | cytosol | - | unknown gene | -
D-glycero-D-manno-heptose 7-phosphate kinase | ATP + D-Glycero-D-manno-heptose 7-phosphate -> ADP + D-Glycero-D-manno-heptose 1,7-bisphosphate + H+ | cytosol | - | unknown gene | -
D-glycero-D-manno-heptose 1,7-bisphosphate phosphatase | D-Glycero-D-manno-heptose 1,7-bisphosphate + H2O -> D-Glycero-D-manno-heptose 1-phosphate + phosphate | cytosol | - | unknown gene | -
D-glycero-D-manno-hepose 1-phosphate adenyltransferase | ATP + D-Glycero-D-manno-heptose 1-phosphate + H+ -> ADP-D-glycero-D-manno-heptose + Diphosphate | cytosol | 2.7.7.70 | unknown gene | -
ADP-D-glycero-D-manno-heptose epimerase | ADP-D-glycero-D-manno-heptose -> ADP-L-glycero-D-manno-heptose | cytosol | 5.1.3.20 | unknown gene | -
dTDP-4-dehydrorhamnose reductase, reversible | dTDP-4-dehydro-6-deoxy-L-mannose(2-) + H+ + NADPH <-> dTDP-L-rhamnose + NADP+ | cytosol | - | unknown gene | -
UDP-3-O-acetylglucosamine deacetylase | H2O + UDP-3-O-(3-hydroxytetradecanoyl)-N-acetylglucosamine -> acetate + UDP-3-O-(3-hydroxytetradecanoyl)-D-glucosamine | cytosol | 3.5.1.108 | g.31202.CDS.1149 | -
UDP-3-O-(3-hydroxymyristoyl)glucosamine acyltransferase | (R)-3-Hydroxytetradecanoyl-[acyl-carrier protein] + UDP-3-O-(3-hydroxytetradecanoyl)-D-glucosamine -> acyl carrier protein + H+ + UDP-2,3-bis(3-hydroxytetradecanoyl)glucosamine | cytosol | 2.3.1.191 | g.31202.CDS.225 | -
Lipid A disaccaride synthase | 2,3-Bis(3-hydroxytetradecanoyl)-beta-D-glucosaminyl 1-phosphate + UDP-2,3-bis(3-hydroxytetradecanoyl)glucosamine -> H+ + Lipid A Disaccharide + UDP | cytosol | 2.4.1.182 | g.31202.CDS.2932 | -
Tetraacyldisaccharide 4kinase | ATP + Lipid A Disaccharide -> ADP + H+ + 2,3,23-Tetrakis(beta-hydroxymyristoyl)-D-glucosaminyl-1,6-beta-D-glucosamine 1,4-bisphosphate | cytosol | 2.7.1.130 | g.31202.CDS.264 | -
UDP-sugar hydrolase | H2O + UDP-2,3-bis(3-hydroxytetradecanoyl)glucosamine -> 2 H+ + 2,3-Bis(3-hydroxytetradecanoyl)-beta-D-glucosaminyl 1-phosphate + UMP | cytosol | 3.6.1.54 | g.31202.CDS.2324 | -

Genes: g.31202.CDS.1363, g.31202.CDS.2940, g.31202.CDS.2503, g.31202.CDS.1832, g.31202.CDS.754, g.31202.CDS.20, g.31202.CDS.2384, g.31202.CDS.2853, g.31202.CDS.2932, g.31202.CDS.264, g.31202.CDS.225, g.31202.CDS.1149, g.31202.CDS.2324

Subsystem: Lipopolysaccharide biosynthesis